One subsystem of SRR9206195.asm1 (Gibbons-Lab/2021_microbiome_course_data), a genome-scale metabolic model of an organism or community that the file does not name: 5 reactions and 5 genes.
The model file names no subsystems; reactions are grouped by the subsystem or pathway that their identifiers have in BiGG, VMH, KEGG or MetaCyc, so a group may be only a fragment of its pathway.

reaction | equation | compartment | EC | gene rule | PMID
Malic enzyme (NAD) | L-Malate + NAD+ -> CO2 + NADH + Pyruvate | cytosol | 1.1.1.38, 1.1.1.39 | k141_65_40 | -
Malic enzyme (NADP) | L-Malate + NADP+ -> CO2 + NADPH + Pyruvate | cytosol | 1.1.1.40 | k141_65_40 | -
Inorganic diphosphatase | H2O + Diphosphate -> H+ + 2 Phosphate | cytosol | 3.6.1.1 | k141_33_63 or k141_44_46 or k141_50_167 | -
Inorganic triphosphatase | H2O + Inorganic triphosphate -> H+ + Phosphate + Diphosphate | cytosol | 3.6.1.25 | k141_50_167 | -
Phosphoenolpyruvate carboxykinase | ATP + Oxaloacetate -> ADP + CO2 + Phosphoenolpyruvate | cytosol | 4.1.1.49 | k141_66_154 | -

Genes: k141_65_40, k141_33_63, k141_44_46, k141_50_167, k141_66_154

Subsystem: Anaplerotic Reactions